One subsystem of iHQW-TK (6) (AlCenme1/SM-GSMM-H.walsbyi), a genome-scale metabolic model of an organism or community that the file does not name: 10 reactions and 1 gene.
The model file names no subsystems; reactions are grouped by the subsystem or pathway that their identifiers have in BiGG, VMH, KEGG or MetaCyc, so a group may be only a fragment of its pathway.

- Arachidic acid + 3 H+ + (S)-Methylmalonyl-CoA + 2 NADPH -> CO2 + CoA + H2O + Methyl behenic acid + 2 NADP+ in the cytosol. FASm220, no gene assigned. MetaNetX MNXR99434.
- 3 H+ + Methyl behenic acid + (S)-Methylmalonyl-CoA + 2 NADPH -> CO2 + CoA + Dimethyl lignoceric acid + H2O + 2 NADP+ in the cytosol. FASm240, no gene assigned. MetaNetX MNXR99437.
- Dimethyl lignoceric acid + 3 H+ + (S)-Methylmalonyl-CoA + 2 NADPH -> CO2 + CoA + H2O + 2 NADP+ + Tri-methyl hexacosanoate in the cytosol. FASm260, no gene assigned. MetaNetX MNXR99440.
- 3 H+ + (S)-Methylmalonyl-CoA + 2 NADPH + Tri-methyl hexacosanoate -> CO2 + CoA + H2O + 2 NADP+ + Tetra-methyl octacosanoate in the cytosol. FASm280, no gene assigned. MetaNetX MNXR99443.
- 2 H+ + Phthiocerol A + 2 Tetra-methyl octacosanoate -> 2 H2O + Phthiocerol dimycocerosate A (Mtb) in the cytosol. PDIMAS, no gene assigned. MetaNetX MNXR102431.
- 5 L Glutamyl L alanine -> 5-Oxoproline + L-Alanine in the cytosol. GGLUCT2, no gene assigned. MetaNetX MNXR143125.
- Eicosanoyl-ACP (n-C20:0) + 14 H+ + 2 Malonyl CoA + 2 (S)-Methylmalonyl-CoA + 10 NADPH -> 2 CO2 + 4 CoA + 5 H2O + 10 NADP+ + Phthiocerol precursor bound ACP in the cytosol. PREPTHS, encoded by WP_011571256.1. MetaNetX MNXR103162.
- H2O + Phthiocerol precursor bound ACP -> Acyl carrier protein + H+ + Phthiocerol precursor in the cytosol. PREPHACPH, no gene assigned. MetaNetX MNXR103160.
- H+ + Phthiocerol precursor -> CO2 + Phthiodolone in the cytosol. PHTHDLS, no gene assigned. MetaNetX MNXR102645.
- S-Adenosyl-L-methionine + NADPH + Phthiodolone -> S-Adenosyl-L-homocysteine + NADP+ + Phthiocerol A in the cytosol. PHTHS, no gene assigned. MetaNetX MNXR102647.

Subsystem: Membrane Metabolism